Organism: Saccharomyces cerevisiae
Category: Metabolite Pathway / Metabolic

Description
The biosynthesis of cardiolipin (CL) begins in the endoplasmic reticulum. Glycerone phosphate interacts with an NADPH resulting in the release of NADP and glycerol 3-phosphate. Glycerol 3-phosphate reacts with glycerol-3-phosphate O-acyltransferase resulting in the release of 1-acyl-sn-glycerol 3-phosphate (lysophosphatidic acid or LysoPA). The resulting compound reacts with an acyl-CoA via lysophosphatidate acyltransferase, resulting in the release of a phosphatidic acid (PA or 1,2-diacyl-sn-glycerol 3-phosphate). Phosphatidic acid is transported to the mitochondrial outer membrane. Once in, it gets transported into the mitochondrial inner membrane. The phosphatidic acid reacts with cytidine triphosphate through a phosphatidate cytidyltransferase resulting in the release of a CDP-diacylglycerol (CDP-DG). The resulting compound reacts with a glycerol 3-phosphate through a CDP-diacylglycerol-glycerol-3-phosphate 3-phosphatidyltransferase resulting in the release of cytidine monophosphate and phosphatidylglycerophosphate (PGP). PGP reacts with phosphatidylglycerophosphatase GEP4 resulting in the release of phosphatidylglycerol (PG). PG reacts with a CDP-DG through a cardiolipin synthase resulting in the release of CL and cytidine monophosphate. Cardiolipin remodelling begins with the removal of an acyl chain to form 1-monolysocardiolipin (1-MLCL) via the lipase Cld1p. This is followed by the enzyme Taz1p transferring an acyl chain from a phospholipid (e.g. phosphatidylcholine) to reform cardiolipin.

Steps
1. Hydrogen Ion + Glycerone phosphate + NADPH => NADP + Glycerol 3-phosphate
2. (2E)-Hexadecenoyl-CoA + Glycerol 3-phosphate => Coenzyme A + 1-palmitoylglycerol 3-phosphate; catalysed by Glycerol-3-phosphate O-acyltransferase (GPT2, SCT1)
3. Palmityl-CoA + 1-palmitoylglycerol 3-phosphate => Coenzyme A + PA(14:0/14:1(11Z)); catalysed by oleoyl-CoA: lysophosphatidate acyltransferase (LOA1, ALE1, TGL4, SLC1, TGL5)
4. Transport: PA(14:0/14:1(11Z)) [Mitochondrial Outer Membrane] => PA(14:0/14:1(11Z)) [Inner Membrane]; transporter: Ups1/Mdm35p heterodimer (UPS1, MDM35)
5. Transport: PA(14:0/14:1(11Z)) [Endoplasmic Reticulum] => PA(14:0/14:1(11Z)) [Mitochondrial Outer Membrane]; transporter: ERMES COMPLEX (MMM1, MDM12, MDM10, MDM34)
6. PA(14:0/14:1(11Z)) + Cytidine triphosphate + Hydrogen Ion => CDP-DG(14:0/14:1(11Z)) + Pyrophosphate; catalysed by Phosphatidate cytidylyltransferase (CDS1, TAM41); EC 2.7.7.41
7. CDP-DG(14:0/14:1(11Z)) + Glycerol 3-phosphate => Cytidine monophosphate + PGP(16:0/16:0) + Hydrogen Ion; catalysed by CDP-diacylglycerol--glycerol-3-phosphate 3-phosphatidyltransferase (PGS1); EC 2.7.8.5
8. Water + PGP(16:0/16:0) => PG(16:0/16:0) + Phosphate; catalysed by Phosphatidylglycerophosphatase GEP4, mitochondrial (GEP4); EC 3.1.3.27
9. PG(16:0/16:0) + CDP-DG(15:1(11Z)/29:0) => Cytidine monophosphate + CL(14:0/14:1(11Z)/15:1(11Z)/29:0) + Hydrogen Ion; catalysed by Cardiolipin synthase (CMP-forming) (CRD1); EC 2.7.8.41
10. CL(14:0/14:1(11Z)/15:1(11Z)/29:0) => CL(14:0/14:1(11Z)/15:1(11Z)/29:0) (the change is not specified)
11. CL(14:0/14:1(11Z)/15:1(11Z)/29:0) => 1-MLCL(0:0/16:0/16:0/16:0); catalysed by lipase Cldp1 (CENPK1137D_3078)
12. 1-MLCL(0:0/16:0/16:0/16:0) => 2-MLCL(16:0/16:0/16:0/0:0)
13. 2-MLCL(16:0/16:0/16:0/0:0) => 2-MLCL(16:0/16:0/16:0/0:0) (the change is not specified)
14. 2-MLCL(16:0/16:0/16:0/0:0) => CL(14:0/14:1(11Z)/15:1(11Z)/29:0); catalysed by transacylase Taz1p (CENPK1137D_1833)

Proteins
Glycerol-3-phosphate O-acyltransferase 2 (GPT2, P36148); Glycerol-3-phosphate O-acyltransferase 1 (SCT1, P32784); acyl-CoA:lyso-phospholipid acyltransferase (ALE1, Q08548); Probable 1-acyl-sn-glycerol-3-phosphate acyltransferase (SLC1, P33333); Lipase 4 (TGL4, P36165); Lysophosphatidic acid:oleoyl-CoA acyltransferase 1 (LOA1, Q06508); Lipase 5 (TGL5, Q12043); CDP-diacylglycerol--glycerol-3-phosphate 3-phosphatidyltransferase (PGS1, P25578); Phosphatidate cytidylyltransferase, mitochondrial (TAM41, P53230); Phosphatidylglycerophosphatase GEP4, mitochondrial (GEP4, P38812); Protein UPS1, mitochondrial (UPS1, Q05776); Mitochondrial distribution and morphology protein 34 (MDM34, P53083); Phosphatidate cytidylyltransferase (CDS1, P38221); Mitochondrial distribution and morphology protein 35 (MDM35, O60200); Maintenance of mitochondrial morphology protein 1 (MMM1, P41800); Mitochondrial distribution and morphology protein 10 (MDM10, P18409); Mitochondrial distribution and morphology protein 12 (MDM12, Q92328); Cardiolipin synthase (CMP-forming) (CRD1, Q07560); lipase Cldp1 (CENPK1137D_3078, N1P9W4); transacylase Taz1p (CENPK1137D_1833, N1NWI7)

Metabolites
(2E)-Hexadecenoyl-CoA; 1-MLCL(0:0/16:0/16:0/16:0); 1-palmitoylglycerol 3-phosphate; 2-MLCL(16:0/16:0/16:0/0:0); CDP-DG(14:0/14:1(11Z)); CDP-DG(15:1(11Z)/29:0); CL(14:0/14:1(11Z)/15:1(11Z)/29:0); Coenzyme A; Cytidine monophosphate; Cytidine triphosphate; Glycerol 3-phosphate; Glycerone phosphate; Hydrogen Ion; NADP; NADPH; PA(14:0/14:1(11Z)); PG(16:0/16:0); PGP(16:0/16:0); Palmityl-CoA; Phosphate; Pyrophosphate; Water

References
PMID 8196651, PMID 7961476, PMID 15210723, PMID 7476212, PMID 8789261, PMID 9169874, PMID 11544256, PMID 8196765, PMID 24374639, PMID 7608137, PMID 1332308, PMID 8972579, PMID 8203164

Pathway: Cardiolipin Biosynthesis CL(14:0/14:1(11Z)/15:1(11Z)/29:0) (SMP0007467, PW008325)